299767.18 (emmamglass/ProbioticsAndWomensHealth): Purine metabolism
Organism: Enterobacter ludwigii
97 reactions and 139 genes.
The model file names no subsystems; reactions are grouped by the subsystem or pathway that their identifiers have in BiGG, VMH, KEGG or MetaCyc, so a group may be only a fragment of its pathway.
Gene identifiers with a prefix, such as niy:FQ775_12095, appear to be sequence matches in KEGG and can belong to other species.

reaction | equation | compartment | EC | gene rule | PMID
rxn35429_c: Adenylate Cyclase, Nucleus | ATP => PPi + cAMP + H+ | cytosol | 4.6.1.1 | niy:FQ775_12095 or rhi:NGR_b06050 or oni:Osc7112_0678 or oac:Oscil6304_5106 or dfe:Dfer_0962 or bof:FQV39_14960 or fri:FraEuI1c_6737 or sulr:B649_05835 or len:LEP3755_15650 or pagh:NIES204_15060 or lpn:lpg1490 or dwd:DSCW_13720 or hbu:Hbut_0262 or lfs:HFV01_24045 or pser:ABRG53_0221 or len:LEP3755_10520 or tpx:Turpa_1984 or eec:EcWSU1_04370 or hau:Haur_2161 or rhl:LPU83_pLPU83d0820 or bof:FQV39_14950 or bof:FQV39_14725 or mic:Mic7113_4163 or ter:Tery_3412 or lep:Lepto7376_4199 or arp:NIES39_E02730 or aba:Acid345_2395 | -
rxn35432_c: Adenosine 3',5'-Phosphate 5'-Nucleotidohydrolase, Nucleus | H2O + cAMP => AMP + H+ | cytosol | 3.1.4.17, 3.1.4.53 | eio:H9L01_08020 or eec:EcWSU1_03823 | -
rxn35443_c: Guanylate Cyclase, Nucleus | GTP => cGMP + PPi + H+ | cytosol | 4.6.1.1, 4.6.1.2 | niy:FQ775_12095 or rhi:NGR_b06050 or oni:Osc7112_0678 or oac:Oscil6304_5106 or dfe:Dfer_0962 or bof:FQV39_14960 or fri:FraEuI1c_6737 or sulr:B649_05835 or len:LEP3755_15650 or pagh:NIES204_15060 or lpn:lpg1490 or dwd:DSCW_13720 or hbu:Hbut_0262 or lfs:HFV01_24045 or pser:ABRG53_0221 or len:LEP3755_10520 or tpx:Turpa_1984 or eec:EcWSU1_04370 or hau:Haur_2161 or rhl:LPU83_pLPU83d0820 or bof:FQV39_14950 or bof:FQV39_14725 or mic:Mic7113_4163 or ter:Tery_3412 or lep:Lepto7376_4199 or arp:NIES39_E02730 or aba:Acid345_2395 | -
rxn37674_c: ATP:carbamate phosphotransferase | ADP + 2 H+ + Carbamoylphosphate => ATP + CO2 + NH3 | cytosol | 2.7.2.2 | elg:BH714_22380 or elg:BH714_17020 | -
rxn38233_c: 3.6.4.9-RXN | H2O + ATP => ADP + Phosphate + H+ | cytosol | 3.6.1.15, 3.6.1.3, 3.6.1.5 | egv:EGCR1_09505 or cmq:B840_02390 or elg:BH714_01135 or glo:Glov_2923 or gps:C427_1952 or gms:SOIL9_02260 or elg:BH714_21825 or cof:FOZ74_04255 | -
rxn30429_c: 2'-Deoxyguanosine 5'-diphosphate:oxidized-thioredoxin | GDP + trdrd <=> dGDP + H2O + trdox | cytosol | 1.17.4.1 | mthn:4412656_03530 or jpo:G7058_09485 or eec:EcWSU1_03123 or elg:BH714_22295 or elg:BH714_22300 or mkr:MKOR_38700 or eec:EcWSU1_03124 | -
rxn35430_c: dATP:pyruvate O2-phosphotransferase | Phosphoenolpyruvate + H+ + dGDP <=> Pyruvate + dGTP | cytosol | 2.7.1.40 | eec:EcWSU1_02779 or eec:EcWSU1_01868 | -
rxn35442_c: GTP:pyruvate 2-O-phosphotransferase | GDP + Phosphoenolpyruvate + H+ <=> Pyruvate + GTP | cytosol | 2.7.1.40 | eec:EcWSU1_02779 or eec:EcWSU1_01868 | -
rxn35439_c: dATP:pyruvate 2-O-phosphotransferase | Phosphoenolpyruvate + H+ + dADP <=> Pyruvate + dATP | cytosol | 2.7.1.40 | eec:EcWSU1_02779 or eec:EcWSU1_01868 | -
rxn31847_c: Dadp Phosphotransferase | ATP + dADP <=> ADP + dATP | cytosol | 2.7.4.6 | enc:ECL_03860 | -
rxn33383_c: Dgdp Phosphotransferase | ATP + dGDP <=> ADP + dGTP | cytosol | 2.7.4.6 | enc:ECL_03860 | -
rxn32974_c: 2'-Deoxyguanosine 5'-triphosphate diphosphohydrolase | H2O + dGTP => PPi + 2 H+ + dGMP | cytosol | 3.6.1.-, 3.6.1.19 | elg:BH714_21000 or gct:GC56T3_0826 | -
rxn32378_c: 2'-Deoxyguanosine 5'-monophosphate phosphohydrolase | dGMP + H2O => Phosphate + Deoxyguanosine | cytosol | 3.1.3.5 | eec:EcWSU1_03164 or elg:BH714_21935 or bih:BIP78_1623 or csh:Closa_3590 or elg:BH714_13735 or elg:BH714_17810 or eec:EcWSU1_01016 or nmk:CHR53_23625 | -
rxn01352_c: dGTP triphosphohydrolase | H2O + dGTP <=> Deoxyguanosine + H+ + Triphosphate | cytosol | 3.1.5.1 | elg:BH714_18690 | -
rxn32939_c: Dgmp Phosphotransferase | ATP + H+ + dGMP <=> ADP + dGDP | cytosol | 2.7.4.12, 2.7.4.8 | eec:EcWSU1_00092 | -
rxn30428_c: 2'-Deoxyadenosine 5'-diphosphate:oxidized-thioredoxin | ADP + trdrd <=> dADP + H2O + trdox | cytosol | 1.17.4.1 | mthn:4412656_03530 or jpo:G7058_09485 or eec:EcWSU1_03123 or elg:BH714_22295 or elg:BH714_22300 or mkr:MKOR_38700 or eec:EcWSU1_03124 | -
rxn32473_c: Atp:Damp Phosphotransferase | dAMP + ATP + H+ <=> ADP + dADP | cytosol | 2.7.4.11, 2.7.4.3 | enc:ECL_01245 | -
rxn33490_c: Sulfate Adenylyltransferase | APS + PPi => Sulfate + ATP | cytosol | 2.7.7.4 | actp:B6G06_02445 or elg:BH714_21900 or fpla:A4U99_03100 or pcay:FRD00_13355 or brq:CIT40_27720 or mno:Mnod_1799 or bbt:BBta_6984 or sno:Snov_3279 or mtea:DK419_27425 or alus:STSP2_00020 or ecle:ECNIH2_18185 or nio:NITINOP_1277 | -
rxn33193_c: Gtp Diphosphokinase | ATP + GTP <=> Guanosine 5'-triphosphate,3'-diphosphate + AMP + 2 H+ | cytosol | 2.7.6.5 | lai:LAC30SC_07970 or eec:EcWSU1_00090 or eec:EcWSU1_03590 | -
rxn33412_c: Guanosine-5'-Triphosphate,3'-Diphosphate Pyrophosphatase | H2O + Guanosine 5'-triphosphate,3'-diphosphate => Guanosine 3',5'-bis(diphosphate) + Phosphate + H+ | cytosol | 3.6.1.11, 3.6.1.40 | tid:Thein_0147 or cthi:THC_1650 or eec:EcWSU1_04391 or elg:BH714_12655 | -
rxn33062_c: Guanosine-3',5'-bis(diphosphate) 3'-pyrophosphohydrolase | H2O + Guanosine 3',5'-bis(diphosphate) => PPi + GDP | cytosol | 3.1.7.2 | eec:EcWSU1_00090 | -
rxn27688_c: Adenylylsulfate Kinase | ATP + APS <=> 3-phosphoadenylylsulfate + ADP + H+ | cytosol | 2.7.1.25 | fpla:A4U99_03100 or pcay:FRD00_13355 or brq:CIT40_27720 or eec:EcWSU1_03572 or bbt:BBta_6984 or sno:Snov_3279 or alus:STSP2_00020 or nio:NITINOP_1277 | -
rxn27685_c: Adenylokinase | ATP + AMP + H+ <=> 2 ADP | cytosol | 2.7.4.3 | enc:ECL_01245 | -
rxn28560_c: Adp-Ribose Pyrophosphatase | ADPribose + H2O => AMP + 2 H+ + ribose-5-phosphate | cytosol | 3.6.1.-, 3.6.1.13, 3.6.1.21 | eec:EcWSU1_04184 or rle:RL1593 or eec:EcWSU1_03825 | -
rxn03039_c: 1-(5'-Phosphoribosyl)-5-Amino-4-Imidazolecarboxamide:Pyrophosphate Phosphoribosyltransferase | 5-Amino-4-imidazolecarboxyamide + PRPP => AICAR + PPi + H+ | cytosol | 2.4.2.7 | enc:ECL_01240 or syf:Synpcc7942_2454 | -
rxn35698_c: 6-N-(1,2-Dicarboxyethyl)Amp Amp-Lyase | SAICAR <=> Fumarate + AICAR | cytosol | 4.3.2.2 | eec:EcWSU1_01725 or psts:E05_36400 | -
rxn27708_c: 6-N-(1,2-dicarboxyethyl)AMP AMP-lyase | Adenylosuccinate <=> AMP + Fumarate | cytosol | 4.3.2.2 | eec:EcWSU1_01725 or psts:E05_36400 | -
rxn27692_c: 10-Formyltetrahydrofolate:5'-phosphoribosyl-5-amino-4- | 10-Formyltetrahydrofolate + AICAR <=> FAICAR + Tetrahydrofolate | cytosol | 2.1.2.3 | elg:BH714_16320 | -
rxn32750_c: Phosphoribosylglycinamide Formyltransferase | 10-Formyltetrahydrofolate + GAR <=> H+ + Tetrahydrofolate + N-Formyl-GAR | cytosol | 2.1.2.2 | eec:EcWSU1_03297 or elg:BH714_09625 | -
rxn32174_c: Phosphoribosylformylglycinamidine Synthase | N-Formyl-GAR + H2O + ATP + L-Glutamine => 5'-Phosphoribosylformylglycinamidine + ADP + Phosphate + L-Glutamate + H+ | cytosol | 6.3.5.3 | elg:BH714_13045 or hco:LOKO_01542 | -
rxn32851_c: Phosphoribosylformylglycinamidine Cyclo-Ligase | ATP + 5'-Phosphoribosylformylglycinamidine <=> AIR + ADP + Phosphate + H+ | cytosol | 6.3.3.1 | eec:EcWSU1_03296 | -
rxn05114_c: 5-Amino-1-(5-Phospho-D-Ribosyl)Imidazole:Carbon-Dioxide Ligase (Adp-Forming) | ATP + H2CO3 + AIR => 5-phosphoribosyl-5-carboxyaminoimidazole + ADP + Phosphate + 2 H+ | cytosol | 6.3.4.18 | elg:BH714_01200 | -
rxn02938_c: 1-(5-Phospho-D-ribosyl)-5-amino-4-imidazolecarboxylate carboxy-lyase | 5'-Phosphoribosyl-4-carboxy-5-aminoimidazole + H+ <=> CO2 + AIR | cytosol | 4.1.1.21 | - | -
rxn30710_c: IMP 1,2-hydrolase (decyclizing) | FAICAR => H2O + IMP | cytosol | 2.1.2.3, 3.5.4.10 | elg:BH714_16320 | -
rxn32633_c: Inosine Kinase | ATP + Inosine <=> IMP + ADP + H+ | cytosol | 2.7.1.73 | eec:EcWSU1_01013 | -
rxn30907_c: 5'-AMP nucleotidase | H2O + IMP <=> Phosphate + Inosine | cytosol | 3.1.3.5, 3.1.3.99 | elg:BH714_21935 or bih:BIP78_1623 or csh:Closa_3590 or elg:BH714_13735 or elg:BH714_17810 or eec:EcWSU1_01016 or nmk:CHR53_23625 | -
rxn37600_c: Inosinase | Inosine + H2O <=> HYXN + beta-D-Ribofuranose | cytosol | 3.2.2.1, 3.2.2.2 | elg:BH714_08525 or daa:AKL17_1699 | -
rxn01358_c: Inosine:Phosphate Alpha-D-Ribosyltransferase | HYXN + Ribose 1-phosphate => Phosphate + Inosine | cytosol | 2.4.2.1, 2.4.2.15 | apv:Apar_0977 or enc:ECL_00796 or eec:EcWSU1_00910 | -
rxn31942_c: Adenosine Deaminase | H2O + H+ + Adenosine <=> NH3 + Inosine | cytosol | 3.5.4.4 | elg:BH714_08530 or elg:BH714_05990 | -
rxn01985_c: Deoxyinosine:orthophosphate ribosyltransferase | HYXN + deoxyribose-1-phosphate => Deoxyinosine + Phosphate | cytosol | 2.4.2.1, 2.4.2.4 | apv:Apar_0977 or enc:ECL_00796 | -
rxn32204_c: Deoxyadenosine Aminohydrolase | H2O + H+ + Deoxyadenosine <=> NH3 + Deoxyinosine | cytosol | 3.5.4.4 | elg:BH714_08530 or elg:BH714_05990 | -
rxn00926_c: Adenine aminohydrolase | H2O + H+ + Adenine <=> NH3 + HYXN | cytosol | 3.5.4.2 | elg:BH714_11195 or acin:CBP34_04590 | -
rxn32969_c: Hypoxanthine Phosphoribosyltransferase | PRPP + HYXN => PPi + H+ + IMP | cytosol | 2.4.2.8 | eec:EcWSU1_00743 or paeu:BN889_05176 | -
rxn27686_c: ADENYLOSUCCINATE-SYNTHASE-RXN | GTP + L-Aspartate + IMP => Phosphate + GDP + 2 H+ + Adenylosuccinate | cytosol | 6.3.4.4 | eec:EcWSU1_00377 | -
rxn27944_c: IMP dehydrogenase | H2O + NAD + IMP <=> NADH + H+ + XMP | cytosol | 1.1.1.205 | eec:EcWSU1_03320 or cag:Cagg_3391 | -
rxn33762_c: Xanthosine 5'-Phosphate Phosphohydrolase | H2O + XMP => Phosphate + Xanthosine | cytosol | 3.1.3.5 | elg:BH714_21935 or bih:BIP78_1623 or csh:Closa_3590 or elg:BH714_13735 or elg:BH714_17810 or eec:EcWSU1_01016 or nmk:CHR53_23625 | -
rxn32246_c: RXN0-363 | Xanthosine + H2O <=> XAN + D-Ribose | cytosol | 3.2.2.1, 3.2.2.8 | elg:BH714_08525 or daa:AKL17_1699 | -
rxn33382_c: Xanthosine:Orthophosphate Ribosyltransferase | XAN + Ribose 1-phosphate => Phosphate + Xanthosine | cytosol | 2.4.2.-, 2.4.2.1 | elg:BH714_12365 or apv:Apar_0977 or enc:ECL_00796 or eec:EcWSU1_00910 | -
rxn33365_c: Xmp:Pyrophosphate Phosphoribosyltransferase | PRPP + XAN => XMP + PPi + H+ | cytosol | 2.4.2.22, 2.4.2.8 | eau:DI57_14220 or eec:EcWSU1_00743 or paeu:BN889_05176 | -
rxn27919_c: Gmp Synthetase | ATP + NH3 + XMP => PPi + AMP + 3 H+ + GMP | cytosol | 6.3.4.1, 6.3.5.2 | eec:EcWSU1_03319 | -
rxn19878_c: ATP:guanosine 5'-phosphotransferase | ATP + Guanosine <=> ADP + H+ + GMP | cytosol | 2.7.1.73 | eec:EcWSU1_01013 | -
rxn00837_c: Inosine-5'-Phosphate:Nadp+ Oxidoreductase (Aminating) | NADPH + 2 H+ + GMP => NADP + NH3 + IMP | cytosol | 1.6.6.8, 1.7.1.7 | eec:EcWSU1_00717 | -
rxn30908_c: 5'-AMP nucleotidase | H2O + GMP <=> Phosphate + Guanosine | cytosol | 3.1.3.5 | elg:BH714_21935 or bih:BIP78_1623 or csh:Closa_3590 or elg:BH714_13735 or elg:BH714_17810 or eec:EcWSU1_01016 or nmk:CHR53_23625 | -
rxn15229_c: Guanosine ribohydrolase | Guanosine + H2O <=> Guanine + beta-D-Ribofuranose | cytosol | 3.2.2.1 | elg:BH714_08525 or daa:AKL17_1699 | -
rxn01446_c: Deoxyguanosine:orthophosphate ribosyltransferase | deoxyribose-1-phosphate + Guanine => Deoxyguanosine + Phosphate | cytosol | 2.4.2.1, 2.4.2.4 | apv:Apar_0977 or enc:ECL_00796 | -
rxn30189_c: Purine Nucleoside Phosphorylase | Guanine + Ribose 1-phosphate => Phosphate + Guanosine | cytosol | 2.4.2.1, 2.4.2.15 | apv:Apar_0977 or enc:ECL_00796 or eec:EcWSU1_00910 | -
rxn32386_c: Diphosphate 5-Phospho-Alpha-D-Ribosyltransferase | PRPP + Guanine => GMP + PPi + H+ | cytosol | 2.4.2.22, 2.4.2.7, 2.4.2.8 | eau:DI57_14220 or enc:ECL_01240 or eec:EcWSU1_00743 or paeu:BN889_05176 or syf:Synpcc7942_2454 | -
rxn32176_c: Guanylate Kinase | ATP + H+ + GMP <=> ADP + GDP | cytosol | 2.7.4.8 | eec:EcWSU1_00092 | -
rxn33256_c: Guanine Deaminase | H2O + H+ + Guanine => NH3 + XAN | cytosol | 3.5.4.3 | elg:BH714_17420 or elg:BH714_03940 | -
rxn31766_c: Xanthine Dehydrogenase | H2O + NAD + XAN <=> NADH + H+ + Urate | cytosol | 1.1.1.204, 1.17.1.4 | - | -
rxn16356_c: Urate,Nadh:Oxygen Oxidoreductase (5-Hydroxyisourate Forming) | Urate + NADH + O2 + H+ => 5-Hydroxyisourate + H2O + NAD | cytosol | 1.14.13.113 | elg:BH714_03925 or kgy:EHF36_08190 | -
rxn35444_c: Hydroxyisourate Hydrolase | H2O + 5-Hydroxyisourate <=> H+ + 5-Hydroxy-2-oxo-4-ureido-2,5-dihydro-1H-imidazole-5-carboxylate | cytosol | 3.5.2.17 | eec:EcWSU1_01568 or elg:BH714_15530 | -
rxn35436_c: Allantoin Synthetase | 5-Hydroxy-2-oxo-4-ureido-2,5-dihydro-1H-imidazole-5-carboxylate + H+ => CO2 + Allantoin | cytosol | 4.1.1.- | elg:BH714_03930 | -
rxn02761_c: (S)(+)-Allantoin racemase | Allantoin <=> (R)-Allantoin | cytosol | 5.1.99.3 | eec:EcWSU1_01572 | -
rxn37586_c: N-Ribosyladenine Ribohydrolase | Adenosine + H2O <=> Adenine + beta-D-Ribofuranose | cytosol | 3.2.2.1, 3.2.2.7 | elg:BH714_08525 or daa:AKL17_1699 | -
rxn30188_c: Purine Nucleoside Phosphorylase | Phosphate + Adenosine <=> Adenine + Ribose 1-phosphate | cytosol | 2.4.2.1 | apv:Apar_0977 or enc:ECL_00796 or eec:EcWSU1_00910 | -
rxn01859_c: Deoxyadenosine:orthophosphate ribosyltransferase | Adenine + deoxyribose-1-phosphate => Deoxyadenosine + Phosphate | cytosol | 2.4.2.1 | apv:Apar_0977 or enc:ECL_00796 | -
rxn38024_c: ADENPRIBOSYLTRAN-RXN | PRPP + Adenine => PPi + AMP + H+ | cytosol | 2.4.2.7, 2.4.2.8 | enc:ECL_01240 or eec:EcWSU1_00743 or paeu:BN889_05176 or syf:Synpcc7942_2454 | -
rxn15018_c: Amp Phosphoribohydrolase | H2O + AMP <=> alpha-D-Ribose 5-phosphate + Adenine | cytosol | 3.2.2.4 | eec:EcWSU1_02932 or eec:EcWSU1_03604 | -
rxn38134_c: GMP synthase | H2O + ATP + L-Glutamine + XMP => PPi + AMP + L-Glutamate + 3 H+ + GMP | cytosol | 6.3.5.2 | eec:EcWSU1_03319 | -
rxn37546_c: Phosphoribosylaminoimidazole-Succinocarboxamide Synthetase | 5'-Phosphoribosyl-4-carboxy-5-aminoimidazole + ATP + L-Aspartate => ADP + Phosphate + 2 H+ + SAICAR | cytosol | 6.3.2.6 | enc:ECL_03774 | -
rxn28100_c: Glutamine Ribosylpyrophosphate 5-Phosphate Amidotransferase | H2O + L-Glutamine + PRPP => 5-Phosphoribosylamine + PPi + L-Glutamate + H+ | cytosol | 2.4.2.14 | mol:YLM1_0968 or eec:EcWSU1_03191 | -
rxn27916_c: Phosphoribosylglycinamide Synthetase | ATP + Glycine + 5-Phosphoribosylamine => GAR + ADP + Phosphate + H+ | cytosol | 6.3.4.13 | elg:BH714_16315 | -
rxn33474_c: 2'-Deoxyadenosine 5'-monophosphate phosphohydrolase | H2O + dAMP => Phosphate + Deoxyadenosine | cytosol | 3.1.3.5 | eec:EcWSU1_03164 or elg:BH714_21935 or bih:BIP78_1623 or csh:Closa_3590 or elg:BH714_13735 or elg:BH714_17810 or eec:EcWSU1_01016 or nmk:CHR53_23625 | -
rxn19339_c: 2',3'-Cyclic GMP 3'-nucleotidohydrolase | 2',3'-Cyclic GMP + H2O <=> Gp + H+ | cytosol | 3.1.4.16 | elg:BH714_16730 or nmk:CHR53_23625 | -
rxn17765_c: 3'-nucleotidase (GMP) | H2O + Gp => Phosphate + Guanosine | cytosol | 3.1.3.6 | elg:BH714_16730 or nmk:CHR53_23625 | -
rxn19338_c: 2',3'-Cyclic AMP 3'-nucleotidohydrolase | 2',3'-Cyclic AMP + H2O <=> 3'-AMP + H+ | cytosol | 3.1.4.16 | elg:BH714_16730 or nmk:CHR53_23625 | -
rxn17763_c: 3'-Adenosine monophosphate phosphohydrolase | H2O + 3'-AMP => Phosphate + Adenosine | cytosol | 3.1.3.6 | elg:BH714_16730 or nmk:CHR53_23625 | -
rxn31973_c: 5'-Nucleotidase | H2O + AMP => Phosphate + Adenosine | cytosol | 3.1.3.5 | elg:BH714_21935 or bih:BIP78_1623 or csh:Closa_3590 or elg:BH714_13735 or elg:BH714_17810 or eec:EcWSU1_01016 or nmk:CHR53_23625 | -
rxn33573_c: ATP:IDP phosphotransferase | ATP + IDP <=> ADP + ITP | cytosol | 2.7.4.6 | enc:ECL_03860 | -
rxn32148_c: Inosine 5'-triphosphate pyrophosphohydrolase | H2O + ITP => PPi + 2 H+ + IMP | cytosol | 3.6.1.-, 3.6.1.19, 3.6.1.8 | elg:BH714_21000 or gct:GC56T3_0826 or elg:BH714_21825 | -
rxn14393_c: ATP:ADP phosphatransferase | => | several | - | enc:ECL_03860 | - Closed in the default model.
rxn33024_c: Gdp Phosphotransferase | ATP + GDP <=> ADP + GTP | cytosol | 2.7.4.6 | enc:ECL_03860 | -
rxn02517_c: Atp:Didp Phosphotransferase | dIDP + ATP <=> dITP + ADP | cytosol | 2.7.4.6 | enc:ECL_03860 | -
rxn02518_c: 2'-Deoxyinosine-5'-triphosphate pyrophosphohydrolase | H2O + dITP => dIMP + PPi + 2 H+ | cytosol | 3.6.1.-, 3.6.1.19 | elg:BH714_21000 or gct:GC56T3_0826 | -
rxn05115_c: 5-carboxyamino-1-(5-phospho-D-ribosyl)imidazole carboxymutase | 5'-Phosphoribosyl-4-carboxy-5-aminoimidazole => 5-phosphoribosyl-5-carboxyaminoimidazole + H+ | cytosol | 5.4.99.18 | elg:BH714_01205 | -
rxn35431_c: APS:ATP adenylyltransferase | ATP + APS => AppppA + Sulfate + H+ | cytosol | 2.7.7.53 | mets:DK389_12320 | -
rxn00133_c: P1,P4-Bis(5'-Adenosyl)-Tetraphosphate Adenylohydrolase | H2O + AppppA <=> ATP + AMP + H+ | cytosol | 3.6.1.17, 3.6.1.61 | mhd:Marky_0630 | -
rxn35438_c: Bis(5'-Nucleosyl)-Tetraphosphatase (Symmetrical) | H2O + AppppA <=> 2 ADP | cytosol | 3.6.1.41 | eec:EcWSU1_00664 or thig:FE785_02935 | -
rxn35428_c: ADP:ATP adenylyltransferase | ATP + ADP => Phosphate + H+ + AppppA | cytosol | 2.7.7.53 | mets:DK389_12320 | -
rxn01962_c: XTP pyrophosphohydrolase | XTP + H2O => PPi + 2 H+ + XMP | cytosol | 3.6.1.-, 3.6.1.19, 3.6.1.66 | elg:BH714_21000 or gct:GC56T3_0826 | -
rxn33568_c: GTP diphosphohydrolase (diphosphate-forming) | H2O + GTP => PPi + 2 H+ + GMP | cytosol | 3.6.1.19, 3.6.1.8 | elg:BH714_21000 or gct:GC56T3_0826 or elg:BH714_21825 | -
rxn02104_c: Carbamoyl-phosphate:oxamate carbamoyltransferase | Oxamate + Carbamoylphosphate <=> Oxalurate + Phosphate | cytosol | 2.1.3.5 | elg:BH714_03970 | -
rxn19141_c: Allantoinase | (S)-(+)-allantoin + H2O => H+ + Allantoate | cytosol | 3.5.2.5 | elg:BH714_03960 | -
rxn33359_c: Allantoate deiminase | Allantoate + H2O + 2 H+ <=> Ureidoglycine + CO2 + NH3 | cytosol | 3.5.3.9 | elg:BH714_04015 | -
rxn32842_c: Ureidoglycine Aminohydrolase | H2O + Ureidoglycine => Ureidoglycolate + NH3 | cytosol | 3.5.3.-, 3.5.3.26 | mars:A8C75_11275 | -
rxn33891_c: ATP Pyrophosphatase | H2O + ATP => PPi + AMP + 2 H+ | cytosol | 3.6.1.8 | elg:BH714_21825 | -